AGORA2 Escherichia coli DEC8A: Vitamin A metabolism
Organism: Escherichia coli DEC8A
4 reactions and 11 genes.

1. Retinol Dehydrogenase (All-Trans), EC 1.1.1.1, 1.1.1.105
   NAD+ + All-trans-Retinol ⇌ H+ + NADH + All-trans-Retinal  (cytosol)
   Genes: ECDEC8A_RS07055 or WP_001345322.1 or ECDEC8A_RS23485 or ECDEC8A_RS17685 or WP_001345756.1 or ECDEC8A_RS03390 or WP_000737339.1 or ECDEC8A_RS19050

2. Retinol Isomerase (11-Cis), EC 5.2.1.7
   All-trans-Retinol ⇌ 11-cis-retinol  (cytosol)
   Genes: WP_001216325.1

3. Long-Chain-Alcohol O-Fatty-Acyltransferase, EC 2.3.1.75, 2.3.1.76, 2.3.1.135
   Palmitoyl-CoA (n-C16:0CoA) + 11-cis-retinol ⇌ 11-Cis-Retinyl-Palmitate + CoA  (cytosol)
   Genes: WP_000086739.1 or ECDEC8A_RS13390

4. Acyl-CoA:retinol O-acyltransferase
   Acyl coenzyme A + All-trans-Retinol ⇌ Retinyl Ester + CoA + H+  (cytosol)
   Genes: WP_000086739.1 or ECDEC8A_RS13390

Genes: WP_000086739.1, ECDEC8A_RS13390, ECDEC8A_RS07055, WP_001345322.1, ECDEC8A_RS23485, ECDEC8A_RS17685, WP_001345756.1, ECDEC8A_RS03390, WP_000737339.1, ECDEC8A_RS19050, WP_001216325.1